One subsystem of Path2Models BMID000000142186, a genome-scale metabolic model of Geobacillus sp. GHH01: 2 reactions and 1 gene.
The model assigns no subsystems; reactions are grouped by the KEGG pathway of their KEGG reaction, so a group may be only a fragment of its pathway. Arrows are two-way because the pipeline did not curate directions.

1. squalene mutase (cyclizing), EC 5.4.99.17
   squalene <=> hop-22(29)-ene  (intracellular)
   Genes: GHH_c20510
   KEGG R07322

2. squalene mutase (cyclizing), EC 4.2.1.129, 5.4.99.17
   H2O + squalene <=> hopan-22-ol  (intracellular)
   Genes: GHH_c20510
   KEGG R07323

Subsystem: Sesquiterpenoid and triterpenoid biosynthesis